Pathway: Polyketide sugar unit biosynthesis - Propionibacterium freudenreichii subsp. freudenreichii DSM 20271
KEGG pathway pfre00523
Organism: Propionibacterium freudenreichii subsp. freudenreichii DSM 20271 (Prokaryotes > Bacteria > Actinomycetota > Propionibacterium)
The steps and any description are KEGG's general ones. This genome's genes are matched to them by orthology.
Class: Metabolism > Metabolism of terpenoids and polyketides

[dTDP-L-Rha biosynthesis, Glc-1P => dTDP-L-Rha (module M00793, complete in this genome)]
1. D-Glucose 1-phosphate => dTDP-glucose. dTTP + D-Glucose 1-phosphate <=> Diphosphate + dTDP-glucose (R02328, EC 2.7.7.24). Catalysed by glucose-1-phosphate thymidylyltransferase: RM25_0056.
2. dTDP-glucose => dTDP-4-oxo-6-deoxy-D-glucose. dTDP-glucose <=> dTDP-4-oxo-6-deoxy-D-glucose + H2O (R06513, EC 4.2.1.46). Catalysed by dTDP-glucose 4,6-dehydratase: RM25_0065.
3. dTDP-4-oxo-6-deoxy-D-glucose <=> dTDP-4-dehydro-beta-L-rhamnose (R06514, EC 5.1.3.13). Catalysed by dTDP-4-dehydrorhamnose 3,5-epimerase/reductase: RM25_0064.
4. dTDP-4-dehydro-beta-L-rhamnose => dTDP-L-rhamnose. dTDP-L-rhamnose + NADP+ <=> dTDP-4-dehydro-beta-L-rhamnose + NADPH + H+ (R02777, EC 1.1.1.133). Catalysed by dTDP-4-dehydrorhamnose 3,5-epimerase/reductase: RM25_0064.

[Modules complete in this genome]
* dTDP-L-Rha biosynthesis, Glc-1P => dTDP-L-Rha (M00793)
